Stanieria-Cyanosphaera (paromita98/RECONSTRUCTION-OF-GENOME-SCALE-METABOLIC-MODEL): pyruvate fermentation to isobutanol (engineered)
Organism: Stanieria cyanosphaera
36 reactions and 7 genes.

1. Ethanol:NAD+ oxidoreductase (rxn00543_c0), EC 1.1.1.1
   NAD + Ethanol <=> H+ + NADH + Acetaldehyde  (cytosol)
   Genes: NC_019748_1_3754520_3757081 or NC_019748_1_3991164_3990058

2. Glycerol:NAD+ oxidoreductase (rxn00763_c0), EC 1.1.1.1
   NAD + Glycerol <=> H+ + NADH + D-Glyceraldehyde  (cytosol)
   Genes: NC_019748_1_3754520_3757081 or NC_019748_1_3991164_3990058 or NC_019748_1_95174_94347

3. Retinol:NAD+ oxidoreductase (rxn01530_c0), EC 1.1.1.1
   NAD + Retinol <=> H+ + NADH + Retinal  (cytosol)
   Genes: NC_019748_1_3754520_3757081 or NC_019748_1_3991164_3990058

4. Propane-1,3-diol:NAD+ 1-oxidoreductase (rxn01710_c0), EC 1.1.1.1
   H+ + NADH + Propanal <=> NAD + Optal  (cytosol)
   Genes: NC_019748_1_3754520_3757081 or NC_019748_1_3991164_3990058

5. Phenylethylalcohol:NAD+ oxidoreductase (rxn01902_c0), EC 1.1.1.1
   NAD + 2-phenylethanol <=> H+ + NADH + alpha-Tolualdehyde  (cytosol)
   Genes: NC_019748_1_3754520_3757081 or NC_019748_1_3991164_3990058

6. 4-Hydroxyphenylethanol:NAD+ oxidoreductase (rxn02996_c0), EC 1.1.1.1
   NAD + Tyrosol <=> H+ + NADH + 4-Hydroxyphenylacetaldehyde  (cytosol)
   Genes: NC_019748_1_3754520_3757081 or NC_019748_1_3991164_3990058

7. rxn03282 (rxn03282_c0), EC 1.1.1.1
   NAD + 5beta-Cholestane-3alpha,7alpha,26-triol <=> H+ + NADH + 3alpha,7alpha-Dihydroxy-5beta-cholestan-26-al  (cytosol)
   Genes: NC_019748_1_3754520_3757081 or NC_019748_1_3991164_3990058

8. 3,4-Dihydroxyphenylethyleneglycol:NAD+ oxidoreductase (rxn03333_c0), EC 1.1.1.1
   NAD + 3,4-Dihydroxyphenylethyleneglycol <=> H+ + NADH + 3,4-Dihydroxymandelaldehyde  (cytosol)
   Genes: NC_019748_1_3754520_3757081 or NC_019748_1_3991164_3990058

9. 3-Methylbutanol:NAD(P) oxidoreductase (rxn03955_c0), EC 1.1.1.1
   NAD + Isoamyl alcohol <=> H+ + NADH + 3-Methylbutanal  (cytosol)
   Genes: NC_019748_1_3754520_3757081 or NC_019748_1_3991164_3990058

10. 1-hydroxymethylnaphthalene:NAD+ oxidoreductase (rxn04726_c0), EC 1.1.1.1
   NAD + 1-Naphthalenemethanol <=> H+ + NADH + 1-Naphthaldehyde  (cytosol)
   Genes: NC_019748_1_3754520_3757081 or NC_019748_1_3991164_3990058

11. (2-naphthyl)methanol:NAD+ oxidoreductase (rxn04736_c0), EC 1.1.1.1
   NAD + (2-Naphthyl)methanol <=> H+ + NADH + 2-Naphthaldehyde  (cytosol)
   Genes: NC_019748_1_3754520_3757081 or NC_019748_1_3991164_3990058

12. Trichloroethanol:NAD+ oxidoreductase (rxn04908_c0), EC 1.1.1.1
   H+ + NADH + Chloral hydrate => H2O + NAD + Trichloroethanol  (cytosol)
   Genes: NC_019748_1_3754520_3757081 or NC_019748_1_3991164_3990058

13. alcophosphamide:NAD+ oxidoreductase (rxn11809_c0), EC 1.1.1.1
   H+ + NADH + Aldophosphamide <=> NAD + Alcophosphamide  (cytosol)
   Genes: NC_019748_1_3754520_3757081 or NC_019748_1_3991164_3990058

14. 2-phenyl-1,3-propanediol monocarbamate:NAD+ oxidoreductase (rxn11834_c0), EC 1.1.1.1
   NAD + 2-Phenyl-1,3-propanediol monocarbamate <=> H+ + NADH + 3-Carbamoyl-2-phenylpropionaldehyde  (cytosol)
   Genes: NC_019748_1_3754520_3757081 or NC_019748_1_3991164_3990058

15. 4-hydroxy-5-phenyltetrahydro-1,3-oxazin-2-one:NAD+ oxidoreductase (rxn11838_c0), EC 1.1.1.1
   NAD + 4-Hydroxy-5-phenyltetrahydro-1,3-oxazin-2-one <=> H+ + NADH + 5-Phenyl-1,3-oxazinane-2,4-dione  (cytosol)
   Genes: NC_019748_1_3754520_3757081 or NC_019748_1_3991164_3990058

16. trans-3-Chloro-2-propene-1-ol:NAD+ oxidoreductase (rxn14054_c0), EC 1.1.1.1
   NAD + trans-3-Chloro-2-propene-1-ol <=> H+ + NADH + 3-Chloroallyl aldehyde  (cytosol)
   Genes: NC_019748_1_3754520_3757081 or NC_019748_1_3991164_3990058

17. cis-3-Chloro-2-propene-1-ol:NAD+ oxidoreductase (rxn14089_c0), EC 1.1.1.1
   NAD + cis-3-Chloro-2-propene-1-ol <=> H+ + NADH + cis-3-Chloroallyl aldehyde  (cytosol)
   Genes: NC_019748_1_3754520_3757081 or NC_019748_1_3991164_3990058

18. (R)-2,3-Dihydroxy-3-methylbutanoate:NADP+ oxidoreductase (isomerizing) (rxn15466_c0), EC 1.1.1.86, 1.1.1.89
   NADP + (2R)-2,3-dihydroxy-3-methylbutanoate <=> H+ + NADPH + (2S)-2-hydroxy-2-methyl-3-oxobutanoate  (cytosol)
   Genes: NC_019748_1_3684921_3683935

19. (S)-2-Acetolactate pyruvate-lyase (carboxylating) (rxn15491_c0), EC 2.2.1.6, 4.1.3.18
   TPP + (2S)-2-hydroxy-2-methyl-3-oxobutanoate <=> Pyruvate + 2-Hydroxyethyl-ThPP  (cytosol)
   Genes: NC_019748_1_4818398_4820080 or NC_019748_1_751709_750123

20. pyruvate:pyruvate acetaldehydetransferase (decarboxylating) (rxn00003_c0), EC 2.2.1.6, 4.1.3.18
   H+ + 2 Pyruvate => CO2 + ALCTT  (cytosol)
   Genes: NC_019748_1_4818398_4820080 or NC_019748_1_751709_750123

21. 2-Acetolactate pyruvate-lyase (carboxylating) (rxn02185_c0), EC 2.2.1.6, 4.1.3.18
   ALCTT + TPP <=> Pyruvate + 2-Hydroxyethyl-ThPP  (cytosol)
   Genes: NC_019748_1_4818398_4820080 or NC_019748_1_751709_750123

22. pyruvate:thiamin diphosphate acetaldehydetransferase (decarboxylating) (rxn00011_c0), EC 2.2.1.6, 4.1.3.18
   H+ + Pyruvate + TPP => CO2 + 2-Hydroxyethyl-ThPP  (cytosol)
   Genes: NC_019748_1_4818398_4820080 or NC_019748_1_751709_750123

23. (S)-2-Aceto-2-hydroxybutanoate pyruvate-lyase (carboxylating) (rxn03194_c0), EC 2.2.1.6, 4.1.3.18
   2-Hydroxyethyl-ThPP + 2-Oxobutyrate <=> TPP + 2-Aceto-2-hydroxybutanoate  (cytosol)
   Genes: NC_019748_1_4818398_4820080 or NC_019748_1_751709_750123

24. (S)-2-Aceto-2-hydroxybutanoate:NADP+ oxidoreductase (isomerizing) (rxn03436_c0), EC 1.1.1.86, 1.1.1.89
   2-Aceto-2-hydroxybutanoate <=> (R)-3-Hydroxy-3-methyl-2-oxopentanoate  (cytosol)
   Genes: NC_019748_1_3684921_3683935

25. (R)-2,3-Dihydroxy-3-methylpentanoate:NADP+ oxidoreductase (isomerizing) (rxn03435_c0), EC 1.1.1.86, 1.1.1.89
   NADP + 2,3-Dihydroxy-3-methylvalerate <=> H+ + NADPH + (R)-3-Hydroxy-3-methyl-2-oxopentanoate  (cytosol)
   Genes: NC_019748_1_3684921_3683935

26. ketol-acid reductoisomerase (2-Acetolactate) (rxn08764_c0), EC 1.1.1.86, 1.1.1.89
   H+ + NADPH + 2-Aceto-2-hydroxybutanoate <=> NADP + 2,3-Dihydroxy-3-methylvalerate  (cytosol)
   Genes: NC_019748_1_3684921_3683935

27. (R)-2,3-Dihydroxy-3-methylpentanoate hydro-lyase (rxn03437_c0), EC 4.2.1.9
   2,3-Dihydroxy-3-methylvalerate => H2O + 3MOP  (cytosol)
   Genes: NC_019748_1_2882904_2881231

28. (3S)-3-Methyl-2-oxopentanoate carboxy-lyase (rxn02748_c0), EC 4.1.1.72
   H+ + 3MOP => CO2 + 2-Methylbutanal  (cytosol)

29. dihydroxy-acid dehydratase (2,3-dihydroxy-3-methylpentanoate) (rxn09889_c0), EC 4.2.1.9
   2,3-Dihydroxy-3-methylvalerate => H2O + (R)-2-Oxo-3-methylpentanoate  (cytosol)
   Genes: NC_019748_1_2882904_2881231

30. pyruvate:2-oxobutanoate acetaldehydetransferase (decarboxylating) (rxn08043_c0), EC 2.2.1.6, 4.1.3.18
   H+ + Pyruvate + 2-Oxobutyrate => CO2 + 2-Aceto-2-hydroxybutanoate  (cytosol)
   Genes: NC_019748_1_4818398_4820080 or NC_019748_1_751709_750123

31. pyruvate:pyruvate acetaldehydetransferase (decarboxylating) (rxn15021_c0), EC 2.2.1.6, 4.1.3.18
   H+ + 2 Pyruvate => CO2 + (2S)-2-hydroxy-2-methyl-3-oxobutanoate  (cytosol)
   Genes: NC_019748_1_4818398_4820080 or NC_019748_1_751709_750123

32. (S)-2-Acetolactate methylmutase (rxn15511_c0), EC 1.1.1.86, 1.1.1.89
   (2S)-2-hydroxy-2-methyl-3-oxobutanoate <=> 2-Oxo-3-hydroxyisovalerate  (cytosol)
   Genes: NC_019748_1_3684921_3683935

33. (R)-2,3-Dihydroxy-3-methylbutanoate:NADP+ oxidoreductase (isomerizing) (rxn03068_c0), EC 1.1.1.86, 1.1.1.89
   NADP + 2,3-Dihydroxy-isovalerate <=> H+ + NADPH + 2-Oxo-3-hydroxyisovalerate  (cytosol)
   Genes: NC_019748_1_3684921_3683935

34. 2,3-Dihydroxy-3-methylbutanoate:NADP+ oxidoreductase (isomerizing) (rxn02186_c0), EC 1.1.1.86, 1.1.1.89
   H+ + ALCTT + NADPH => NADP + 2,3-Dihydroxy-isovalerate  (cytosol)
   Genes: NC_019748_1_3684921_3683935

35. 2,3-Dihydroxy-3-methylbutanoate hydro-lyase (rxn00898_c0), EC 4.2.1.9
   2,3-Dihydroxy-isovalerate => H2O + 3-Methyl-2-oxobutanoate  (cytosol)
   Genes: NC_019748_1_2882904_2881231

36. (R)-2,3-Dihydroxy-3-methylbutanoate hydro-lyase (rxn15467_c0), EC 4.2.1.9
   (2R)-2,3-dihydroxy-3-methylbutanoate => H2O + 3-Methyl-2-oxobutanoate  (cytosol)
   Genes: NC_019748_1_2882904_2881231

Genes: NC_019748_1_4818398_4820080, NC_019748_1_751709_750123, NC_019748_1_3754520_3757081, NC_019748_1_3991164_3990058, NC_019748_1_95174_94347, NC_019748_1_2882904_2881231, NC_019748_1_3684921_3683935